Path2Models BMID000000142654: Novobiocin biosynthesis
Organism: Wolbachia endosymbiont of Drosophila simulans wNo
1 reaction and 1 gene.
The model assigns no subsystems; reactions are grouped by the KEGG pathway of their KEGG reaction, so a group may be only a fragment of its pathway. Arrows are two-way because the pipeline did not curate directions.

1. L-tyrosine:2-oxoglutarate aminotransferase (MNXR32524_i), EC 2.6.1.1, 2.6.1.5, 2.6.1.57, 2.6.1.9
   2-oxoglutarate + L-tyrosine zwitterion <-> 3-(4-hydroxyphenyl)pyruvate + L-glutamate  (intracellular)
   Genes: wNo_04980